# DNA replication - Streptomyces sp. F41
KEGG pathway stfi03030
Organism: Streptomyces sp. F41 (Prokaryotes > Bacteria > Actinomycetota > Streptomyces)
Projected from a reference pathway through KEGG orthologs, so not all of it need apply to this organism.
Only part of this genome's gene assignments is listed here.
Class: Genetic Information Processing > Replication and repair

## Genes
- polA (WID27_29580): DNA polymerase I [K02335; EC 2.7.7.7]
- dnaE (WID27_29130): DNA polymerase III subunit alpha [K02337; EC 2.7.7.7]
- dnaN (WID27_19075): DNA polymerase III subunit beta [K02338; EC 2.7.7.7]
